Lactobacillus fermentum strain SNUV175 (Tjmoutinho/Lactobacillus): Pyruvate metabolism
Organism: Limosilactobacillus fermentum
6 reactions and 14 genes.
The model file names no subsystems; reactions are grouped by the subsystem or pathway that their identifiers have in BiGG, VMH, KEGG or MetaCyc, so a group may be only a fragment of its pathway.

1. (R)-Lactate:ferricytochrome-c 2-oxidoreductase, EC 1.1.2.4
   2 Cytochrome c3+ + D-Lactate <-> Pyruvate + 2 H+ + 2 Cytochrome c2+  (cytosol)
   Genes: 1613_._127_._peg_._1029 or 1613_._127_._peg_._1141 or 1613_._127_._peg_._1282 or 1613_._127_._peg_._1953 or 1613_._127_._peg_._289

2. (R)-Lactate:NAD+ oxidoreductase, EC 1.1.1.28
   NAD + D-Lactate <-> NADH + Pyruvate + H+  (cytosol)
   Genes: (1613_._127_._peg_._1029 or 1613_._127_._peg_._1141 or 1613_._127_._peg_._1282 or 1613_._127_._peg_._1953 or 1613_._127_._peg_._289) or (1613_._127_._peg_._1029 or 1613_._127_._peg_._1141 or 1613_._127_._peg_._1282 or 1613_._127_._peg_._1953 or 1613_._127_._peg_._289)

3. (S)-Lactate:ferricytochrome-c 2-oxidoreductase, EC 1.1.2.3
   2 Cytochrome c3+ + L-Lactate <-> Pyruvate + 2 H+ + 2 Cytochrome c2+  (cytosol)
   Genes: 1613_._127_._peg_._2107 or 1613_._127_._peg_._333 or 1613_._127_._peg_._58 or 1613_._127_._peg_._689 or 1613_._127_._peg_._817

4. oxaloacetate carboxy-lyase (pyruvate-forming), EC 1.1.1.38, 1.1.1.40, 4.1.1.112
   Oxaloacetate + H+ -> CO2 + Pyruvate  (cytosol)
   Genes: 1613_._127_._peg_._1853

5. (S)-malate:NAD+ oxidoreductase (decarboxylating), EC 1.1.1.38, 1.1.1.39
   NAD + L-Malate -> NADH + CO2 + Pyruvate  (cytosol)
   Genes: 1613_._127_._peg_._1394

6. diphosphate:acetate phosphotransferase, EC 2.7.2.12
   PPi + Acetate <-> Phosphate + Acetylphosphate  (cytosol)
   Genes: 1613_._127_._peg_._744 or 1613_._127_._peg_._881

Genes: 1613_._127_._peg_._1029, 1613_._127_._peg_._1141, 1613_._127_._peg_._1282, 1613_._127_._peg_._1953, 1613_._127_._peg_._289, 1613_._127_._peg_._1853, 1613_._127_._peg_._2107, 1613_._127_._peg_._333, 1613_._127_._peg_._58, 1613_._127_._peg_._689, 1613_._127_._peg_._817, 1613_._127_._peg_._1394, 1613_._127_._peg_._744, 1613_._127_._peg_._881